De Novo Triacylglycerol Biosynthesis TG(19:0/i-21:0/i-16:0) (SMP0109036, PW110079)

Organism: Bos taurus
Category: Metabolic

Steps:
1. NADH + Dihydroxyacetone phosphate + Hydrogen Ion => NAD + Glycerol 3-phosphate; enzyme: Glycerol-3-phosphate dehydrogenase [NAD(+)], cytoplasmic (GPD1)
2. Nonadecanoyl-CoA + Glycerol 3-phosphate => Coenzyme A + LPA(19:0/0:0); enzyme: Dihydroxyacetone phosphate acyltransferase (GNPAT)
3. Transport: LPA(19:0/0:0) [Mitochondrial Outer Membrane] => LPA(19:0/0:0) [Endoplasmic Reticulum Membrane]
4. Isoheneicosanoyl-CoA + LPA(19:0/0:0) => Coenzyme A + PA(19:0/i-21:0); enzyme: 1-acyl-sn-glycerol-3-phosphate acyltransferase alpha (AGPAT1)
5. Water + PA(19:0/i-21:0) => DG(19:0/i-21:0/0:0) + Phosphate; enzyme: Lipin 1 (LPIN1)
6. Isohexadecanoyl-CoA + DG(19:0/i-21:0/0:0) => Coenzyme A + TG(19:0/i-21:0/i-16:0); enzyme: Diacylglycerol O-acyltransferase 1 (DGAT1)

Linked pathways:
Glycolysis via Dihydroxyacetone phosphate

Proteins:
Glycerol-3-phosphate dehydrogenase [NAD(+)], cytoplasmic (GPD1, Q5EA88); Dihydroxyacetone phosphate acyltransferase (GNPAT, A4IF87); Lipin 1 (LPIN1, E1BPE8); Diacylglycerol O-acyltransferase 1 (DGAT1, Q8MK44); 1-acyl-sn-glycerol-3-phosphate acyltransferase alpha (AGPAT1, Q95JH2)

Metabolites:
Coenzyme A; DG(19:0/i-21:0/0:0); Dihydroxyacetone phosphate; Glycerol 3-phosphate; Hydrogen Ion; Isoheneicosanoyl-CoA; Isohexadecanoyl-CoA; LPA(19:0/0:0); NAD; NADH; Nonadecanoyl-CoA; PA(19:0/i-21:0); Phosphate; TG(19:0/i-21:0/i-16:0); Water

Summary:
A triglyceride (TG, triacylglycerol, TAG, or triacylglyceride) is an ester derived from glycerol and three fatty acids. Triglycerides are the main constituents of body fat in humans and other animals, as well as vegetable fat. They are also present in the blood to enable the bidirectional transference of adipose fat and blood glucose from the liver, and are a major component of human skin oils (Wikipedia). De novo biosynthesis of triglycerides is also known as the phosphatidic acid pathway, and it is mainly associated with the liver and adipose tissue. All membrane-localized enzymes are coloured dark green in the image. First, dihydroxyacetone phosphate (or glycerone phosphate) from glycolysis is used by the cytosolic enzyme glycerol-3-phosphate dehydrogenase [NAD(+)] to synthesize sn-glycerol 3-phosphate. Second, the mitochondrial outer membrane enzyme glycerol-3-phosphate acyltransferase esterifies an acyl-group to the sn-1 position of sn-glycerol 3-phosphate to form 1-acyl-sn-glycerol 3-phosphate (lysophosphatidic acid or LPA). The next three steps are localized to the endoplasmic reticulum membrane. The enzyme 1-acyl-sn-glycerol-3-phosphate acyltransferase converts LPA into phosphatidic acid (1,2-diacyl-sn-glycerol 3-phosphate) by esterifying an acyl-group to the sn-2 position of the glycerol backbone. Next, magnesium-dependent phosphatidate phosphatase catalyzes the conversion of phosphatidic acid into diacylglycerol. Last, the enzyme diacylglycerol O-acyltransferase synthesizes triacylglycerol from diacylglycerol and a fatty acyl-CoA.